Cardiolipin Biosynthesis CL(18:0/16:0/16:0/18:1(9Z)) (SMP0643212)

Organism: Rattus norvegicus
Category: Metabolite Pathway / Metabolic
Propagated by homology from SMP0212040

Summary:
Cardiolipin (CL) is an important component of the inner mitochondrial membrane where it constitutes about 20% of the total lipid composition. It is essential for the optimal function of numerous enzymes that are involved in mitochondrial energy metabolism (Wikipedia). Cardiolipin biosynthesis occurs mainly in the mitochondria, but there also exists an alternative synthesis route for CDP-diacylglycerol that takes place in the endoplasmic reticulum. This second route may supplement this pathway. All membrane-localized enzymes are coloured dark green in the image. First, dihydroxyacetone phosphate (or glycerone phosphate) from glycolysis is used by the cytosolic enzyme glycerol-3-phosphate dehydrogenase [NAD(+)] to synthesize sn-glycerol 3-phosphate. Second, the mitochondrial outer membrane enzyme glycerol-3-phosphate acyltransferase esterifies an acyl-group to the sn-1 position of sn-glycerol 3-phosphate to form 1-acyl-sn-glycerol 3-phosphate (lysophosphatidic acid or LPA). Third, the enzyme 1-acyl-sn-glycerol-3-phosphate acyltransferase converts LPA into phosphatidic acid (PA or 1,2-diacyl-sn-glycerol 3-phosphate) by esterifying an acyl-group to the sn-2 position of the glycerol backbone. PA is then transferred to the inner mitochondrial membrane to continue cardiolipin synthesis. Fourth, magnesium-dependent phosphatidate cytidylyltransferase catalyzes the conversion of PA into CDP-diacylglycerol. Fifth, CDP-diacylglycerol--glycerol-3-phosphate 3-phosphatidyltransferase synthesizes phosphatidylglycerophosphate (PGP). Sixth, phosphatidylglycerophosphatase and protein-tyrosine phosphatase dephosphorylates PGP to form phosphatidylglycerol (PG). Last, cardiolipin synthase catalyzes the synthesis of cardiolipin by transferring a phosphatidyl group from a second CDP-diacylglycerol to PG. It requires a divalent metal cation cofactor.

References:
PMID 15057822, PMID 22673903, PMID 15489334, PMID 15632090